Pathway: Chloroalkane and chloroalkene degradation - Stenotrophomonas maltophilia R551-3
KEGG pathway smt00625
Organism: Stenotrophomonas maltophilia R551-3 (Prokaryotes > Bacteria > other Gammaproteobacteria > Stenotrophomonas)
Projected from a reference pathway through KEGG orthologs, so not all of it need apply to this organism.
Class: Metabolism > Xenobiotics biodegradation and metabolism

[Reactions]
trans-3-Chloro-2-propene-1-ol => trans-3-Chloroallyl aldehyde. trans-3-Chloro-2-propene-1-ol + NAD+ <=> trans-3-Chloroallyl aldehyde + NADH + H+ (R05233, EC 1.1.1.1). Catalysed by S-(hydroxymethyl)glutathione dehydrogenase / alcohol dehydrogenase: Smal_3387; alcohol dehydrogenase, propanol-preferring: Smal_0028.
cis-3-Chloro-2-propene-1-ol => cis-3-Chloroallyl aldehyde. cis-3-Chloro-2-propene-1-ol + NAD+ <=> cis-3-Chloroallyl aldehyde + NADH + H+ (R05234, EC 1.1.1.1). Catalysed by S-(hydroxymethyl)glutathione dehydrogenase / alcohol dehydrogenase: Smal_3387; alcohol dehydrogenase, propanol-preferring: Smal_0028.
